Pathway: Metabolic pathways - Corynebacterium suedekumii (part 2 of 4)
KEGG pathway csue01100
Organism: Corynebacterium suedekumii (Prokaryotes > Bacteria > Actinomycetota > Corynebacterium)
Derived from the reference map by orthology, which does not show that the pathway is active here.
Only part of this genome's gene assignments is listed here.

Pantothenate biosynthesis, valine/L-aspartate => pantothenate (module M00119, complete in this genome)
Step 2: 3-Methyl-2-oxobutanoic acid <=> 2-Dehydropantoate. 5,10-Methylenetetrahydrofolate + 3-Methyl-2-oxobutanoic acid + H2O <=> Tetrahydrofolate + 2-Dehydropantoate (R01226, EC 2.1.2.11). Catalysed by 3-methyl-2-oxobutanoate hydroxymethyltransferase: panB (QP029_04450).
Step 3: 2-Dehydropantoate <=> (R)-Pantoate. Reaction R02472.
Step 4: New starting compound: L-Aspartate <=> beta-Alanine. L-Aspartate <=> beta-Alanine + CO2 (R00489, EC 4.1.1.11). Catalysed by aspartate 1-decarboxylase: QP029_05840.
Step 5: (R)-Pantoate + beta-Alanine <=> Pantothenate. ATP + (R)-Pantoate + beta-Alanine <=> AMP + Diphosphate + Pantothenate (R02473, EC 6.3.2.1). Catalysed by pantoate--beta-alanine ligase: QP029_02275, panC (QP029_04445).

Leucine biosynthesis, 2-oxoisovalerate => 2-oxoisocaproate (module M00432, complete in this genome)
Step 1: 3-Methyl-2-oxobutanoic acid + Acetyl-CoA <=> alpha-Isopropylmalate. alpha-Isopropylmalate + CoA <=> Acetyl-CoA + 3-Methyl-2-oxobutanoic acid + H2O (R01213, EC 2.3.3.13). Catalysed by 2-isopropylmalate synthase: leuA (QP029_04925).
Step 2: alpha-Isopropylmalate => (2R,3S)-3-Isopropylmalate. alpha-Isopropylmalate <=> 2-Isopropylmaleate + H2O (R03968, EC 4.2.1.33). Catalysed by 3-isopropylmalate/(R)-2-methylmalate dehydratase large subunit: leuC (QP029_10230); 3-isopropylmalate/(R)-2-methylmalate dehydratase small subunit: leuD (QP029_10235). Then: (2R,3S)-3-Isopropylmalate <=> 2-Isopropylmaleate + H2O (R04001, EC 4.2.1.33). Catalysed by 3-isopropylmalate/(R)-2-methylmalate dehydratase large subunit: leuC; 3-isopropylmalate/(R)-2-methylmalate dehydratase small subunit: leuD.
Step 3: (2R,3S)-3-Isopropylmalate <=> 4-Methyl-2-oxopentanoate. Reaction R04426 then R01652.

Cysteine biosynthesis, serine => cysteine (module M00021, complete in this genome)
Step 1: L-Serine <=> O-Acetyl-L-serine. L-Serine + Acetyl-CoA <=> O-Acetyl-L-serine + CoA (R00586, EC 2.3.1.30). Catalysed by serine O-acetyltransferase: cysE (QP029_01310).
Step 2: O-Acetyl-L-serine + Hydrogen sulfide <=> L-Cysteine. O-Acetyl-L-serine + Hydrogen sulfide <=> L-Cysteine + Acetate (R00897, EC 2.5.1.47). Catalysed by cysteine synthase: cysK (QP029_01305).

Proline biosynthesis, glutamate => proline (module M00015, complete in this genome)
Step 1: L-Glutamate <=> L-Glutamyl 5-phosphate. ATP + L-Glutamate <=> ADP + L-Glutamyl 5-phosphate (R00239, EC 2.7.2.11). Catalysed by glutamate 5-kinase: proB (QP029_00160).
Step 2: L-Glutamyl 5-phosphate <=> L-Glutamate 5-semialdehyde. Reaction R03313.
Step 3: L-Glutamate 5-semialdehyde <=> (S)-1-Pyrroline-5-carboxylate. L-Glutamate 5-semialdehyde <=> (S)-1-Pyrroline-5-carboxylate + H2O (R03314). Non-enzymatic.
Step 4: (S)-1-Pyrroline-5-carboxylate <=> L-Proline. L-Proline + NADP+ <=> (S)-1-Pyrroline-5-carboxylate + NADPH + H+ (R01251, EC 1.5.1.2). Catalysed by pyrroline-5-carboxylate reductase: proC (QP029_05455).

Catechol ortho-cleavage, catechol => 3-oxoadipate (module M00568, complete in this genome)
Step 1: Catechol <=> cis,cis-Muconate. Catechol + Oxygen <=> cis,cis-Muconate (R00817, EC 1.13.11.1). Catalysed by catechol 1,2-dioxygenase: catA (QP029_00455).
Step 2: cis,cis-Muconate <=> (S)-5-Oxo-2,5-dihydrofuran-2-acetate. Reaction R06989.
Step 3: (S)-5-Oxo-2,5-dihydrofuran-2-acetate <=> 2-Oxo-2,3-dihydrofuran-5-acetate (R06990, EC 5.3.3.4). Catalysed by muconolactone D-isomerase: QP029_00445, catC (QP029_09530).
Step 4: 2-Oxo-2,3-dihydrofuran-5-acetate <=> 3-Oxoadipate. Reaction R02991.

UDP-ManNAcA biosynthesis, UDP-GlcNAc => UDP-ManNAcA (module M01014, complete in this genome)
Step 1: UDP-N-acetyl-alpha-D-glucosamine <=> UDP-N-acetyl-D-mannosamine (R00420, EC 5.1.3.14). Catalysed by UDP-N-acetylglucosamine 2-epimerase (non-hydrolysing): wecB (QP029_13765).
Step 2: UDP-N-acetyl-D-mannosamine <=> UDP-N-acetyl-D-mannosaminouronate. UDP-N-acetyl-D-mannosamine + 2 NAD+ + H2O <=> UDP-N-acetyl-D-mannosaminouronate + 2 NADH + 2 H+ (R03317, EC 1.1.1.336). Catalysed by UDP-N-acetyl-D-mannosaminuronic acid dehydrogenase: wecC (QP029_13665).

GDP-Man biosynthesis, Fru-6P => GDP-Man (module M01000, complete in this genome)
Step 1: D-Fructose 6-phosphate <=> D-Mannose 6-phosphate. D-Mannose 6-phosphate <=> D-Fructose 6-phosphate (R00772, EC 5.3.1.8). Catalysed by mannose-6-phosphate isomerase: manA (QP029_07055).
Step 2: D-Mannose 6-phosphate <=> D-Mannose 1-phosphate. Reaction R01818.
Step 3: D-Mannose 1-phosphate <=> GDP-mannose. GTP + D-Mannose 1-phosphate <=> Diphosphate + GDP-mannose (R00885, EC 2.7.7.13). Catalysed by mannose-1-phosphate guanylyltransferase: QP029_07025.

Tetrahydrofolate biosynthesis, GTP => THF (module M00126, partly present)
Step 1: GTP <=> Formamidopyrimidine nucleoside triphosphate. GTP + H2O <=> Formamidopyrimidine nucleoside triphosphate (R00428, EC 3.5.4.16). Catalysed by GTP cyclohydrolase IA: folE (QP029_02310).
Step 2: Formamidopyrimidine nucleoside triphosphate <=> 2,5-Diaminopyrimidine nucleoside triphosphate. Formamidopyrimidine nucleoside triphosphate + H2O <=> 2,5-Diaminopyrimidine nucleoside triphosphate + Formate (R05046, EC 3.5.4.16). Catalysed by GTP cyclohydrolase IA: folE.
Step 3: 2,5-Diaminopyrimidine nucleoside triphosphate <=> 2,5-Diamino-6-(5'-triphosphoryl-3',4'-trihydroxy-2'-oxopentyl)-amino-4-oxopyrimidine (R05048, EC 3.5.4.16). Catalysed by GTP cyclohydrolase IA: folE.
Step 4: 2,5-Diamino-6-(5'-triphosphoryl-3',4'-trihydroxy-2'-oxopentyl)-amino-4-oxopyrimidine <=> 7,8-Dihydroneopterin 3'-triphosphate. 7,8-Dihydroneopterin 3'-triphosphate + H2O <=> 2,5-Diamino-6-(5'-triphosphoryl-3',4'-trihydroxy-2'-oxopentyl)-amino-4-oxopyrimidine (R04639, EC 3.5.4.16). Catalysed by GTP cyclohydrolase IA: folE.
Step 5: 7,8-Dihydroneopterin 3'-triphosphate <=> Dihydroneopterin phosphate. Reaction R04638.
Step 6: Dihydroneopterin phosphate <=> 7,8-Dihydroneopterin. Reaction R04621.
- Alternative to steps 5-6: 7,8-Dihydroneopterin 3'-triphosphate <=> 7,8-Dihydroneopterin. 7,8-Dihydroneopterin 3'-triphosphate + 3 H2O <=> 7,8-Dihydroneopterin + 3 Orthophosphate (R04620, EC 3.1.3.1). Catalysed by alkaline phosphatase D: QP029_03365.
Step 7: 7,8-Dihydroneopterin <=> 6-(Hydroxymethyl)-7,8-dihydropterin. 7,8-Dihydroneopterin <=> Glycolaldehyde + 6-(Hydroxymethyl)-7,8-dihydropterin (R03504, EC 4.1.2.25). Catalysed by 7,8-dihydroneopterin aldolase/epimerase/oxygenase: folB (QP029_02300).
Step 8: 6-(Hydroxymethyl)-7,8-dihydropterin <=> 6-Hydroxymethyl-7,8-dihydropterin diphosphate. ATP + 6-(Hydroxymethyl)-7,8-dihydropterin <=> AMP + 6-Hydroxymethyl-7,8-dihydropterin diphosphate (R03503, EC 2.7.6.3). Catalysed by 2-amino-4-hydroxy-6-hydroxymethyldihydropteridine diphosphokinase: folK (QP029_02295).
Step 9: From the product of step 7: 6-(Hydroxymethyl)-7,8-dihydropterin <=> Dihydropteroate. 6-(Hydroxymethyl)-7,8-dihydropterin + 4-Aminobenzoate <=> Dihydropteroate + H2O (R03066, EC 2.5.1.15). Catalysed by dihydropteroate synthase: folP (QP029_02305).
Step 10: From the product of step 8: 6-Hydroxymethyl-7,8-dihydropterin diphosphate <=> Dihydropteroate. 6-Hydroxymethyl-7,8-dihydropterin diphosphate + 4-Aminobenzoate <=> Diphosphate + Dihydropteroate (R03067, EC 2.5.1.15). Catalysed by dihydropteroate synthase: folP.
Step 11: Dihydropteroate <=> Dihydrofolate. ATP + Dihydropteroate + L-Glutamate <=> ADP + Orthophosphate + Dihydrofolate (R02237, EC 6.3.2.12, 6.3.2.17). Catalysed by dihydrofolate synthase / folylpolyglutamate synthase: QP029_00235.
Step 12: Dihydrofolate <=> Tetrahydrofolate. Reaction R00936 or R00939.

De novo purine biosynthesis, PRPP + glutamine => IMP (module M00048, partly present)
Step 1: 5-Phospho-alpha-D-ribose 1-diphosphate + L-Glutamine <=> 5-Phosphoribosylamine. Reaction R01072.
Step 2: 5-Phosphoribosylamine <=> 5'-Phosphoribosylglycinamide. ATP + 5-Phosphoribosylamine + Glycine <=> ADP + Orthophosphate + 5'-Phosphoribosylglycinamide (R04144, EC 6.3.4.13). Catalysed by phosphoribosylamine---glycine ligase: purD (QP029_01545).
Step 3: 5'-Phosphoribosylglycinamide <=> 5'-Phosphoribosyl-N-formylglycinamide. 10-Formyltetrahydrofolate + 5'-Phosphoribosylglycinamide <=> Tetrahydrofolate + 5'-Phosphoribosyl-N-formylglycinamide (R04325, EC 2.1.2.2). Catalysed by phosphoribosylglycinamide formyltransferase 1: purN (QP029_07725). Alternatively: Formate + ATP + 5'-Phosphoribosylglycinamide <=> ADP + Orthophosphate + 5'-Phosphoribosyl-N-formylglycinamide (R06974, EC 6.3.1.21). Catalysed by phosphoribosylglycinamide formyltransferase 2: purT (QP029_02585).
Step 4: 5'-Phosphoribosyl-N-formylglycinamide <=> 2-(Formamido)-N1-(5'-phosphoribosyl)acetamidine. ATP + 5'-Phosphoribosyl-N-formylglycinamide + L-Glutamine + H2O <=> ADP + Orthophosphate + 2-(Formamido)-N1-(5'-phosphoribosyl)acetamidine + L-Glutamate (R04463, EC 6.3.5.3). Catalysed by phosphoribosylformylglycinamidine synthase subunit PurS: purS (QP029_01500); phosphoribosylformylglycinamidine synthase subunit PurQ / glutaminase: purQ (QP029_01495); phosphoribosylformylglycinamidine synthase subunit PurL: purL (QP029_01490).
Step 5: 2-(Formamido)-N1-(5'-phosphoribosyl)acetamidine <=> Aminoimidazole ribotide. ATP + 2-(Formamido)-N1-(5'-phosphoribosyl)acetamidine <=> ADP + Orthophosphate + Aminoimidazole ribotide (R04208, EC 6.3.3.1). Catalysed by phosphoribosylformylglycinamidine cyclo-ligase: purM (QP029_01455).
Step 6: Aminoimidazole ribotide <=> 5-Carboxyamino-1-(5-phospho-D-ribosyl)imidazole. Reaction R07404.
Step 7: 5-Carboxyamino-1-(5-phospho-D-ribosyl)imidazole <=> 1-(5-Phospho-D-ribosyl)-5-amino-4-imidazolecarboxylate (R07405, EC 5.4.99.18). Catalysed by 5-(carboxyamino)imidazole ribonucleotide mutase: purE (QP029_06750).
Step 8: 1-(5-Phospho-D-ribosyl)-5-amino-4-imidazolecarboxylate <=> 1-(5'-Phosphoribosyl)-5-amino-4-(N-succinocarboxamide)-imidazole. Reaction R04591.
Step 9: 1-(5'-Phosphoribosyl)-5-amino-4-(N-succinocarboxamide)-imidazole <=> 1-(5'-Phosphoribosyl)-5-amino-4-imidazolecarboxamide. 1-(5'-Phosphoribosyl)-5-amino-4-(N-succinocarboxamide)-imidazole <=> Fumarate + 1-(5'-Phosphoribosyl)-5-amino-4-imidazolecarboxamide (R04559, EC 4.3.2.2). Catalysed by adenylosuccinate lyase: purB.
Step 10: 1-(5'-Phosphoribosyl)-5-amino-4-imidazolecarboxamide <=> 1-(5'-Phosphoribosyl)-5-formamido-4-imidazolecarboxamide. 10-Formyltetrahydrofolate + 1-(5'-Phosphoribosyl)-5-amino-4-imidazolecarboxamide <=> Tetrahydrofolate + 1-(5'-Phosphoribosyl)-5-formamido-4-imidazolecarboxamide (R04560, EC 2.1.2.3). Catalysed by phosphoribosylaminoimidazolecarboxamide formyltransferase / IMP cyclohydrolase: purH (QP029_07730).
Step 11: 1-(5'-Phosphoribosyl)-5-formamido-4-imidazolecarboxamide <=> IMP. IMP + H2O <=> 1-(5'-Phosphoribosyl)-5-formamido-4-imidazolecarboxamide (R01127, EC 3.5.4.10). Catalysed by phosphoribosylaminoimidazolecarboxamide formyltransferase / IMP cyclohydrolase: purH.

Pentose phosphate pathway (Pentose phosphate cycle) (module M00004, partly present)
Step 1: beta-D-Glucose 6-phosphate <=> D-Glucono-1,5-lactone 6-phosphate. Reaction R02736 or R10907.
Step 2: D-Glucono-1,5-lactone 6-phosphate <=> 6-Phospho-D-gluconate. D-Glucono-1,5-lactone 6-phosphate + H2O <=> 6-Phospho-D-gluconate (R02035, EC 3.1.1.31). Catalysed by 6-phosphogluconolactonase: pgl (QP029_11310).
Step 3: 6-Phospho-D-gluconate <=> D-Ribulose 5-phosphate. 6-Phospho-D-gluconate + NADP+ <=> D-Ribulose 5-phosphate + CO2 + NADPH + H+ (R01528, EC 1.1.1.44). Catalysed by 6-phosphogluconate dehydrogenase: gndA (QP029_10800). Alternatively: 6-Phospho-D-gluconate + NAD+ <=> D-Ribulose 5-phosphate + CO2 + NADH + H+ (R10221, EC 1.1.1.343). Catalysed by 6-phosphogluconate dehydrogenase: gndA.
Step 4: D-Ribulose 5-phosphate <=> D-Xylulose 5-phosphate. Reaction R01529 (rpe), as in step 4 of module M00007.
Step 5: From the product of step 3: D-Ribulose 5-phosphate <=> D-Ribose 5-phosphate. Reaction R01056.
Step 6: D-Ribose 5-phosphate + D-Xylulose 5-phosphate <=> Sedoheptulose 7-phosphate + D-Glyceraldehyde 3-phosphate. Reaction R01641 (tkt), as in step 3 of module M00007.
Step 7: Sedoheptulose 7-phosphate + D-Glyceraldehyde 3-phosphate <=> D-Erythrose 4-phosphate + D-Fructose 6-phosphate. Reaction R08575 (tal), as in step 2 of module M00007.
Step 8: D-Erythrose 4-phosphate + D-Xylulose 5-phosphate <=> D-Fructose 6-phosphate + D-Glyceraldehyde 3-phosphate. Reaction R01067 (tkt), as in step 1 of module M00007.
Step 9: D-Fructose 6-phosphate <=> alpha-D-Glucose 6-phosphate. Reaction R13199 (pgi), as in step 2 of module M00001.
Step 10: alpha-D-Glucose 6-phosphate <=> beta-D-Glucose 6-phosphate (R02739, EC 5.3.1.9). Catalysed by glucose-6-phosphate isomerase: pgi.

Reductive pentose phosphate cycle (Calvin cycle) (module M00165, partly present)
Step 1: CO2 + D-Ribulose 1,5-bisphosphate <=> 3-Phospho-D-glycerate. Reaction R00024.
Step 2: 3-Phospho-D-glycerate <=> 3-Phospho-D-glyceroyl phosphate. Reaction R01512 (pgk), as in step 7 of module M00001.
Step 3: 3-Phospho-D-glyceroyl phosphate <=> D-Glyceraldehyde 3-phosphate. Reaction R01061 or R01063.
Step 4: D-Glyceraldehyde 3-phosphate <=> Glycerone phosphate. Reaction R01015 (tpiA), as in step 5 of module M00001.
Step 5: D-Glyceraldehyde 3-phosphate + Glycerone phosphate <=> D-Fructose 1,6-bisphosphate. Reaction R01068 (fbaA), as in step 4 of module M00001.
Step 6: D-Fructose 1,6-bisphosphate <=> D-Fructose 6-phosphate. D-Fructose 1,6-bisphosphate + H2O <=> D-Fructose 6-phosphate + Orthophosphate (R00762, EC 3.1.3.11). Catalysed by fructose-1,6-bisphosphatase II: glpX (QP029_08600).
Step 7: D-Fructose 6-phosphate + D-Glyceraldehyde 3-phosphate <=> D-Erythrose 4-phosphate + D-Xylulose 5-phosphate. Reaction R01067 (tkt), as in step 1 of module M00007.
Step 8: D-Erythrose 4-phosphate + Glycerone phosphate <=> Sedoheptulose 1,7-bisphosphate. Sedoheptulose 1,7-bisphosphate <=> Glycerone phosphate + D-Erythrose 4-phosphate (R01829, EC 4.1.2.13). Catalysed by fructose-bisphosphate aldolase, class II: fbaA.
Step 9: From the product of step 7: D-Erythrose 4-phosphate + D-Fructose 6-phosphate <=> Sedoheptulose 7-phosphate + D-Glyceraldehyde 3-phosphate. Reaction R08575 (tal), as in step 2 of module M00007.
Step 10: From the product of step 8: Sedoheptulose 1,7-bisphosphate <=> Sedoheptulose 7-phosphate. Reaction R01845.
Step 11: Sedoheptulose 7-phosphate + D-Glyceraldehyde 3-phosphate <=> D-Ribose 5-phosphate + D-Xylulose 5-phosphate. Reaction R01641 (tkt), as in step 3 of module M00007.
Step 12: D-Ribose 5-phosphate <=> D-Ribulose 5-phosphate. Reaction R01056.
Step 13: From the product of step 11: D-Xylulose 5-phosphate <=> D-Ribulose 5-phosphate. Reaction R01529 (rpe), as in step 4 of module M00007.
Step 14: D-Ribulose 5-phosphate <=> D-Ribulose 1,5-bisphosphate. Reaction R01523.

Riboflavin biosynthesis, plants and bacteria, GTP => riboflavin/FMN/FAD (module M00125, partly present)
Step 1: GTP <=> 2,5-Diamino-6-(5-phospho-D-ribosylamino)pyrimidin-4(3H)-one. GTP + 4 H2O <=> Formate + 2,5-Diamino-6-(5-phospho-D-ribosylamino)pyrimidin-4(3H)-one + 2 Orthophosphate (R00425, EC 3.5.4.25). Catalysed by 3,4-dihydroxy 2-butanone 4-phosphate synthase / GTP cyclohydrolase II: QP029_11375.
Step 2: 2,5-Diamino-6-(5-phospho-D-ribosylamino)pyrimidin-4(3H)-one <=> 5-Amino-6-(5'-phosphoribosylamino)uracil. 2,5-Diamino-6-(5-phospho-D-ribosylamino)pyrimidin-4(3H)-one + H2O <=> 5-Amino-6-(5'-phosphoribosylamino)uracil + Ammonia (R03459, EC 3.5.4.26). Catalysed by diaminohydroxyphosphoribosylaminopyrimidine deaminase / 5-amino-6-(5-phosphoribosylamino)uracil reductase: ribD (QP029_11385).
Step 3: 5-Amino-6-(5'-phosphoribosylamino)uracil <=> 5-Amino-6-(5'-phospho-D-ribitylamino)uracil. 5-Amino-6-(5'-phospho-D-ribitylamino)uracil + NADP+ <=> 5-Amino-6-(5'-phosphoribosylamino)uracil + NADPH + H+ (R03458, EC 1.1.1.193). Catalysed by diaminohydroxyphosphoribosylaminopyrimidine deaminase / 5-amino-6-(5-phosphoribosylamino)uracil reductase: ribD.
Step 4: 5-Amino-6-(5'-phospho-D-ribitylamino)uracil <=> 5-Amino-6-(1-D-ribitylamino)uracil. Reaction R07280.
Step 5: New starting compound: D-Ribulose 5-phosphate <=> L-3,4-Dihydroxybutan-2-one 4-phosphate. D-Ribulose 5-phosphate <=> L-3,4-Dihydroxybutan-2-one 4-phosphate + Formate (R07281, EC 4.1.99.12). Catalysed by 3,4-dihydroxy 2-butanone 4-phosphate synthase / GTP cyclohydrolase II: QP029_11375.
Step 6: 5-Amino-6-(1-D-ribitylamino)uracil + L-3,4-Dihydroxybutan-2-one 4-phosphate <=> 6,7-Dimethyl-8-(D-ribityl)lumazine. 5-Amino-6-(1-D-ribitylamino)uracil + L-3,4-Dihydroxybutan-2-one 4-phosphate <=> 6,7-Dimethyl-8-(D-ribityl)lumazine + 2 H2O + Orthophosphate (R04457, EC 2.5.1.78). Catalysed by 6,7-dimethyl-8-ribityllumazine synthase: ribH (QP029_11370).
Step 7: 6,7-Dimethyl-8-(D-ribityl)lumazine <=> Riboflavin. 2 6,7-Dimethyl-8-(D-ribityl)lumazine <=> Riboflavin + 5-Amino-6-(1-D-ribitylamino)uracil (R00066, EC 2.5.1.9). Catalysed by riboflavin synthase: QP029_11380.
Step 8: Riboflavin <=> FMN. ATP + Riboflavin <=> ADP + FMN (R00549, EC 2.7.1.26). Catalysed by riboflavin kinase / FMN adenylyltransferase: QP029_12315.
Step 9: FMN <=> FAD. ATP + FMN <=> Diphosphate + FAD (R00161, EC 2.7.7.2). Catalysed by riboflavin kinase / FMN adenylyltransferase: QP029_12315.

Citrate cycle (TCA cycle, Krebs cycle) (module M00009, partly present)
Step 1: Acetyl-CoA + Oxaloacetate <=> Citrate. Reaction R00351 (QP029_06650), as in step 1 of module M00012.
Step 2: Citrate <=> Isocitrate. Reaction R01325 (acnA), as in step 2 of module M00012. Then: Reaction R01900 (acnA), as in step 3 of module M00012. Alternatively: Citrate <=> Isocitrate (R01324, EC 4.2.1.3). Catalysed by aconitate hydratase A / 2-methylisocitrate dehydratase: acnA.
Step 3: Isocitrate <=> 2-Oxoglutarate. Reaction R01899 then R00268 or R00267 or R00709.
Step 4: 2-Oxoglutarate + Enzyme N6-(lipoyl)lysine => [Dihydrolipoyllysine-residue succinyltransferase] S-succinyldihydrolipoyllysine. 2-Oxoglutarate + Thiamin diphosphate <=> 3-Carboxy-1-hydroxypropyl-ThPP + CO2 (R00621, EC 1.2.4.2). Catalysed by multifunctional 2-oxoglutarate metabolism enzyme: QP029_09295. Then: 3-Carboxy-1-hydroxypropyl-ThPP + Enzyme N6-(lipoyl)lysine <=> [Dihydrolipoyllysine-residue succinyltransferase] S-succinyldihydrolipoyllysine + Thiamin diphosphate (R03316, EC 1.2.4.2). Catalysed by multifunctional 2-oxoglutarate metabolism enzyme: QP029_09295. Alternatively: 2-Oxoglutarate + Enzyme N6-(lipoyl)lysine <=> [Dihydrolipoyllysine-residue succinyltransferase] S-succinyldihydrolipoyllysine + CO2 (R01700, EC 1.2.4.2). Catalysed by multifunctional 2-oxoglutarate metabolism enzyme: QP029_09295.
Step 5: [Dihydrolipoyllysine-residue succinyltransferase] S-succinyldihydrolipoyllysine => Succinyl-CoA + Enzyme N6-(dihydrolipoyl)lysine. Succinyl-CoA + Enzyme N6-(dihydrolipoyl)lysine <=> CoA + [Dihydrolipoyllysine-residue succinyltransferase] S-succinyldihydrolipoyllysine (R02570, EC 2.3.1.61). Catalysed by multifunctional 2-oxoglutarate metabolism enzyme: QP029_09295.
Step 6: Enzyme N6-(dihydrolipoyl)lysine <=> Enzyme N6-(lipoyl)lysine. Enzyme N6-(dihydrolipoyl)lysine + NAD+ <=> Enzyme N6-(lipoyl)lysine + NADH + H+ (R07618, EC 1.8.1.4). Catalysed by dihydrolipoyl dehydrogenase: lpdA.
Step 7: Succinyl-CoA <=> Succinate. ATP + Succinate + CoA <=> ADP + Orthophosphate + Succinyl-CoA (R00405, EC 6.2.1.5). Catalysed by succinyl-CoA synthetase alpha subunit: sucD (QP029_11990); succinyl-CoA synthetase beta subunit: sucC (QP029_11995).
Step 8: Succinate <=> Fumarate. Reaction R02164.
Step 9: Fumarate <=> (S)-Malate. Reaction R01082.
Step 10: (S)-Malate <=> Oxaloacetate. Reaction R00361 (mqo), as in step 8 of module M00982.

De novo pyrimidine biosynthesis, glutamine (+ PRPP) => UMP (module M00051, partly present)
Step 1: L-Glutamine <=> Carbamoyl phosphate. 2 ATP + L-Glutamine + HCO3- + H2O <=> 2 ADP + Orthophosphate + L-Glutamate + Carbamoyl phosphate (R00575, EC 6.3.5.5). Catalysed by carbamoyl-phosphate synthase large subunit: carB (QP029_11465); carbamoyl-phosphate synthase small subunit: carA (QP029_11470).
Step 2: Carbamoyl phosphate <=> N-Carbamoyl-L-aspartate. Carbamoyl phosphate + L-Aspartate <=> Orthophosphate + N-Carbamoyl-L-aspartate (R01397, EC 2.1.3.2). Catalysed by aspartate carbamoyltransferase catalytic subunit: QP029_11480.
Step 3: N-Carbamoyl-L-aspartate <=> (S)-Dihydroorotate. (S)-Dihydroorotate + H2O <=> N-Carbamoyl-L-aspartate (R01993, EC 3.5.2.3). Catalysed by dihydroorotase: QP029_11475.
Step 4: (S)-Dihydroorotate <=> Orotate. (S)-Dihydroorotate + Quinone <=> Orotate + Hydroquinone (R01868, EC 1.3.5.2). Catalysed by dihydroorotate dehydrogenase: QP029_11060.
Step 5: Orotate + 5-Phospho-alpha-D-ribose 1-diphosphate <=> Orotidine 5'-phosphate. Orotidine 5'-phosphate + Diphosphate <=> Orotate + 5-Phospho-alpha-D-ribose 1-diphosphate (R01870, EC 2.4.2.10). Catalysed by orotate phosphoribosyltransferase: pyrE (QP029_02625).
Step 6: Orotidine 5'-phosphate <=> UMP. Orotidine 5'-phosphate <=> UMP + CO2 (R00965, EC 4.1.1.23). Catalysed by orotidine-5'-phosphate decarboxylase: pyrF (QP029_11460).

Lysine biosynthesis, succinyl-DAP pathway, aspartate => lysine (module M00016, partly present)
Step 1: L-Aspartate <=> 4-Phospho-L-aspartate. Reaction R00480.
Step 2: 4-Phospho-L-aspartate <=> L-Aspartate 4-semialdehyde. Reaction R02291.
Step 3: L-Aspartate 4-semialdehyde <=> (2S,4S)-4-Hydroxy-2,3,4,5-tetrahydrodipicolinate. Reaction R10147.
Step 4: (2S,4S)-4-Hydroxy-2,3,4,5-tetrahydrodipicolinate <=> 2,3,4,5-Tetrahydrodipicolinate. 2,3,4,5-Tetrahydrodipicolinate + NAD+ + H2O <=> (2S,4S)-4-Hydroxy-2,3,4,5-tetrahydrodipicolinate + NADH + H+ (R04198, EC 1.17.1.8). Catalysed by 4-hydroxy-tetrahydrodipicolinate reductase: dapB (QP029_12275). Alternatively: 2,3,4,5-Tetrahydrodipicolinate + NADP+ + H2O <=> (2S,4S)-4-Hydroxy-2,3,4,5-tetrahydrodipicolinate + NADPH + H+ (R04199, EC 1.17.1.8). Catalysed by 4-hydroxy-tetrahydrodipicolinate reductase: dapB.
Step 5: 2,3,4,5-Tetrahydrodipicolinate <=> N-Succinyl-2-L-amino-6-oxoheptanedioate. Reaction R04365.
Step 6: N-Succinyl-2-L-amino-6-oxoheptanedioate <=> N-Succinyl-LL-2,6-diaminoheptanedioate. N-Succinyl-LL-2,6-diaminoheptanedioate + 2-Oxoglutarate <=> N-Succinyl-2-L-amino-6-oxoheptanedioate + L-Glutamate (R04475, EC 2.6.1.17). Catalysed by acetylornithine/N-succinyldiaminopimelate aminotransferase: QP029_10495; N-succinyldiaminopimelate aminotransferase: QP029_07455.
Step 7: N-Succinyl-LL-2,6-diaminoheptanedioate <=> LL-2,6-Diaminoheptanedioate. N-Succinyl-LL-2,6-diaminoheptanedioate + H2O <=> Succinate + LL-2,6-Diaminoheptanedioate (R02734, EC 3.5.1.18). Catalysed by succinyl-diaminopimelate desuccinylase: dapE (QP029_09195).
Step 8: LL-2,6-Diaminoheptanedioate <=> meso-2,6-Diaminoheptanedioate (R02735, EC 5.1.1.7). Catalysed by diaminopimelate epimerase: dapF (QP029_12125).
Step 9: meso-2,6-Diaminoheptanedioate <=> L-Lysine. meso-2,6-Diaminoheptanedioate <=> L-Lysine + CO2 (R00451, EC 4.1.1.20). Catalysed by diaminopimelate decarboxylase: lysA (QP029_09560).

Heme biosynthesis, plants and bacteria, glutamate => heme (module M00121, partly present)
Step 1: L-Glutamate <=> L-Glutamyl-tRNA(Glu). tRNA(Glu) + L-Glutamate + ATP <=> L-Glutamyl-tRNA(Glu) + Diphosphate + AMP (R05578, EC 6.1.1.17). Catalysed by glutamyl-tRNA synthetase: gluQRS (QP029_04850), gltX (QP029_10170).
Step 2: L-Glutamyl-tRNA(Glu) <=> (S)-4-Amino-5-oxopentanoate. Reaction R04109.
Step 3: (S)-4-Amino-5-oxopentanoate <=> 5-Aminolevulinate. 5-Aminolevulinate <=> (S)-4-Amino-5-oxopentanoate (R02272, EC 5.4.3.8). Catalysed by glutamate-1-semialdehyde 2,1-aminomutase: hemL (QP029_05535).
Step 4: 5-Aminolevulinate <=> Porphobilinogen. 2 5-Aminolevulinate <=> Porphobilinogen + 2 H2O (R00036, EC 4.2.1.24). Catalysed by porphobilinogen synthase: hemB (QP029_05500).
Step 5: Porphobilinogen <=> Hydroxymethylbilane. 4 Porphobilinogen + H2O <=> Hydroxymethylbilane + 4 Ammonia (R00084, EC 2.5.1.61). Catalysed by hydroxymethylbilane synthase: hemC (QP029_05485).
Step 6: Hydroxymethylbilane <=> Uroporphyrinogen III. Hydroxymethylbilane <=> Uroporphyrinogen III + H2O (R03165, EC 4.2.1.75). Catalysed by uroporphyrinogen III methyltransferase / synthase: QP029_05495.
Step 7: Uroporphyrinogen III <=> Coproporphyrinogen III. Uroporphyrinogen III <=> Coproporphyrinogen III + 4 CO2 (R03197, EC 4.1.1.37). Catalysed by uroporphyrinogen decarboxylase: hemE (QP029_05520).
Step 8: Coproporphyrinogen III <=> Protoporphyrinogen IX. Reaction R03220 or R06895.
Step 9: Protoporphyrinogen IX <=> Protoporphyrin. Reaction R03222 or R09489 or R12605.
Step 10: Protoporphyrin <=> Heme. Reaction R00310.

C5 isoprenoid biosynthesis, non-mevalonate pathway (module M00096, partly present)
Step 1: D-Glyceraldehyde 3-phosphate + Pyruvate <=> 1-Deoxy-D-xylulose 5-phosphate. Pyruvate + D-Glyceraldehyde 3-phosphate <=> 1-Deoxy-D-xylulose 5-phosphate + CO2 (R05636, EC 2.2.1.7). Catalysed by 1-deoxy-D-xylulose-5-phosphate synthase: dxs (QP029_11865).
Step 2: 1-Deoxy-D-xylulose 5-phosphate <=> 2-C-Methyl-D-erythritol 4-phosphate. Reaction R05688.
Step 3: 2-C-Methyl-D-erythritol 4-phosphate <=> 4-(Cytidine 5'-diphospho)-2-C-methyl-D-erythritol. 2-C-Methyl-D-erythritol 4-phosphate + CTP <=> 4-(Cytidine 5'-diphospho)-2-C-methyl-D-erythritol + Diphosphate (R05633, EC 2.7.7.60). Catalysed by 2-C-methyl-D-erythritol 4-phosphate cytidylyltransferase: ispD (QP029_01975).
Step 4: 4-(Cytidine 5'-diphospho)-2-C-methyl-D-erythritol <=> 2-Phospho-4-(cytidine 5'-diphospho)-2-C-methyl-D-erythritol. Reaction R05634.
Step 5: 2-Phospho-4-(cytidine 5'-diphospho)-2-C-methyl-D-erythritol <=> 2-C-Methyl-D-erythritol 2,4-cyclodiphosphate. 2-Phospho-4-(cytidine 5'-diphospho)-2-C-methyl-D-erythritol <=> 2-C-Methyl-D-erythritol 2,4-cyclodiphosphate + CMP (R05637, EC 4.6.1.12). Catalysed by 2-C-methyl-D-erythritol 2,4-cyclodiphosphate synthase: ispF (QP029_01970).
Step 6: 2-C-Methyl-D-erythritol 2,4-cyclodiphosphate <=> 1-Hydroxy-2-methyl-2-butenyl 4-diphosphate. 2-C-Methyl-D-erythritol 2,4-cyclodiphosphate + 2 Reduced ferredoxin <=> 1-Hydroxy-2-methyl-2-butenyl 4-diphosphate + H2O + 2 Oxidized ferredoxin (R08689, EC 1.17.7.1). Catalysed by (E)-4-hydroxy-3-methylbut-2-enyl-diphosphate synthase: ispG (QP029_12480). Alternatively: 1-Hydroxy-2-methyl-2-butenyl 4-diphosphate + H2O + Oxidized flavodoxin <=> 2-C-Methyl-D-erythritol 2,4-cyclodiphosphate + Reduced flavodoxin (R10859, EC 1.17.7.3). Catalysed by (E)-4-hydroxy-3-methylbut-2-enyl-diphosphate synthase: ispG.
Step 7: 1-Hydroxy-2-methyl-2-butenyl 4-diphosphate <=> Isopentenyl diphosphate. Reaction R05884.
Step 8: Isopentenyl diphosphate <=> Dimethylallyl diphosphate (R01123, EC 5.3.3.2). Catalysed by isopentenyl-diphosphate Delta-isomerase: idi (QP029_14025).

Trehalose biosynthesis, D-glucose-1P => trehalose (module M00565, partly present)
Step 1: D-Glucose 1-phosphate <=> ADP-glucose. ATP + D-Glucose 1-phosphate <=> Diphosphate + ADP-glucose (R00948, EC 2.7.7.27). Catalysed by glucose-1-phosphate adenylyltransferase: QP029_02670.
Step 2: ADP-glucose <=> Amylose. Reaction R02421.
Step 3: Amylose <=> Starch (R02110, EC 2.4.1.18). Catalysed by 1,4-alpha-glucan branching enzyme: glgB (QP029_09810).
Step 4: Starch <=> Maltodextrin. Starch + n H2O <=> (n+1) Maltodextrin (R11261, EC 3.2.1.68). Catalysed by isoamylase: glgX (QP029_12900).
Step 5: Maltodextrin <=> 1-alpha-D-[(1->4)-alpha-D-Glucosyl](n-1)-alpha-D-glucopyranoside (R01824, EC 5.4.99.15). Catalysed by (1->4)-alpha-D-glucan 1-alpha-D-glucosylmutase: treY (QP029_12920).
Step 6: 1-alpha-D-[(1->4)-alpha-D-Glucosyl](n-1)-alpha-D-glucopyranoside <=> alpha,alpha-Trehalose. 1-alpha-D-[(1->4)-alpha-D-Glucosyl](n-1)-alpha-D-glucopyranoside + H2O <=> alpha,alpha-Trehalose + Maltodextrin (R11256, EC 3.2.1.141). Catalysed by maltooligosyltrehalose trehalohydrolase: treZ (QP029_12955).

NAD biosynthesis, aspartate => quinolinate => NAD (module M00115, partly present)
Step 1: L-Aspartate <=> Iminoaspartate. Reaction R00481 or R07410 or R07407.
Step 2: Iminoaspartate <=> Quinolinate. Quinolinate + 2 H2O + Orthophosphate <=> Iminoaspartate + Glycerone phosphate (R04292, EC 2.5.1.72). Catalysed by quinolinate synthase: nadA (QP029_08390).
Step 3: Quinolinate <=> Nicotinate D-ribonucleotide. Nicotinate D-ribonucleotide + Diphosphate + CO2 <=> Quinolinate + 5-Phospho-alpha-D-ribose 1-diphosphate (R03348, EC 2.4.2.19). Catalysed by nicotinate-nucleotide pyrophosphorylase (carboxylating): nadC (QP029_12880).
Step 4: Nicotinate D-ribonucleotide <=> Deamino-NAD+. ATP + Nicotinate D-ribonucleotide <=> Diphosphate + Deamino-NAD+ (R03005, EC 2.7.7.18). Catalysed by nicotinate-nucleotide adenylyltransferase: nadD (QP029_00135).
Step 5: Deamino-NAD+ <=> NAD+. ATP + Deamino-NAD+ + Ammonia <=> AMP + Diphosphate + NAD+ (R00189, EC 6.3.1.5). Catalysed by NAD+ synthase: nadE (QP029_01210).

Adenine ribonucleotide degradation, AMP => Urate (module M00958, partly present)
Step 1: AMP <=> IMP. Reaction R00181.
